Pathway: Biosynthesis of secondary metabolites - Flavobacterium collinsii (part 2 of 2)
KEGG pathway fcs01110
Organism: Flavobacterium collinsii (Prokaryotes > Bacteria > Bacteroidota > Flavobacterium)
Projected from a reference pathway through KEGG orthologs, so not all of it need apply to this organism.

Further reactions:
* Canthaxanthin <=> Phoenicoxanthin. Canthaxanthin + 2 Reduced ferredoxin + H+ + Oxygen <=> Phoenicoxanthin + 2 Oxidized ferredoxin + H2O (R07568, EC 1.14.15.24). Catalysed by beta-carotene 3-hydroxylase: TRV642_0074.
* Phoenicoxanthin <=> Astaxanthin. Phoenicoxanthin + 2 Reduced ferredoxin + H+ + Oxygen <=> Astaxanthin + 2 Oxidized ferredoxin + H2O (R07572, EC 1.14.15.24). Catalysed by beta-carotene 3-hydroxylase: TRV642_0074.
* L-Ornithine <=> D-Ornithine (R00672, EC 5.1.1.12). Catalysed by ornithine racemase: orr (TRV642_2293).
* L-Arogenate <=> L-Phenylalanine. L-Arogenate <=> L-Phenylalanine + H2O + CO2 (R00691, EC 4.2.1.51). Catalysed by prephenate dehydratase: TRV642_0539.
* Cadaverine => N-Hydroxycadaverine. Cadaverine + FADH2 + Oxygen <=> N-Hydroxycadaverine + FAD + H2O (R13598, EC 1.14.13.-). Catalysed by putrescine/cadaverine/1,3-diaminopropane N-hydroxylase: alcA (TRV642_3632).
* trans,trans-Farnesyl diphosphate <=> di-trans,poly-cis-Undecaprenyl diphosphate. trans,trans-Farnesyl diphosphate + 8 Isopentenyl diphosphate <=> di-trans,poly-cis-Undecaprenyl diphosphate + 8 Diphosphate (R06447, EC 2.5.1.31). Catalysed by undecaprenyl diphosphate synthase: uppS (TRV642_1740).
* trans,trans-Farnesyl diphosphate <=> all-trans-Octaprenyl diphosphate. trans,trans-Farnesyl diphosphate + 5 Isopentenyl diphosphate <=> all-trans-Octaprenyl diphosphate + 5 Diphosphate (R09248, EC 2.5.1.90). Catalysed by octaprenyl-diphosphate synthase: TRV642_1842.
* Acyl-carrier protein + Malonyl-CoA <=> Malonyl-[acyl-carrier protein]. Malonyl-CoA + Acyl-carrier protein <=> CoA + Malonyl-[acyl-carrier protein] (R01626, EC 2.3.1.39). Catalysed by [acyl-carrier-protein] S-malonyltransferase: fabD (TRV642_1783).
* Acetyl-CoA <=> Malonyl-CoA. ATP + Acetyl-CoA + HCO3- <=> ADP + Orthophosphate + Malonyl-CoA (R00742, EC 6.4.1.2). Catalysed by acetyl-CoA carboxylase, biotin carboxylase subunit: accC (TRV642_0639); acetyl-CoA carboxylase carboxyl transferase subunit alpha: accA (TRV642_0050); acetyl-CoA carboxylase carboxyl transferase subunit beta: accD (TRV642_1489); acetyl-CoA carboxylase biotin carboxyl carrier protein: accB (TRV642_0640).
* Acetaldehyde <=> Acetate. Acetaldehyde + NAD+ + H2O <=> Acetate + NADH + H+ (R00710, EC 1.2.1.3). Catalysed by aldehyde dehydrogenase (NAD+): aldH (TRV642_4391).
* Acetate <=> Acetyl-CoA. ATP + Acetate + CoA <=> AMP + Diphosphate + Acetyl-CoA (R00235, EC 6.2.1.1). Catalysed by acetyl-CoA synthetase: acs (TRV642_3260).
* Propanoyl-CoA + Acetyl-CoA <=> 2-Methylacetoacetyl-CoA. Propanoyl-CoA + Acetyl-CoA <=> CoA + 2-Methylacetoacetyl-CoA (R00927, EC 2.3.1.16). Catalysed by acetyl-CoA acyltransferase: fadA.
* cis-beta-D-Glucosyl-2-hydroxycinnamate <=> cis-2-Hydroxycinnamate. cis-beta-D-Glucosyl-2-hydroxycinnamate + H2O <=> cis-2-Hydroxycinnamate + D-Glucose (R04998, EC 3.2.1.21). Catalysed by beta-glucosidase: TRV642_1602, TRV642_2873, TRV642_3015; beta-glucosidase: gghA (TRV642_4602).
* Malonyl-CoA <=> Dodecanoyl-[acyl-carrier protein]. Malonyl-CoA + Acetyl-CoA <=> Dodecanoyl-[acyl-carrier protein] (R11671). Catalysed by 3-oxoacyl-[acyl-carrier protein] reductase: fabG (TRV642_1104), fabG (TRV642_3291); [acyl-carrier-protein] S-malonyltransferase: fabD.
* L-Aspartate <=> Oxaloacetate. L-Aspartate + 2-Oxoglutarate <=> Oxaloacetate + L-Glutamate (R00355, EC 2.6.1.1). Catalysed by aspartate aminotransferase: TRV642_1800, TRV642_2429.
* Oxaloacetate <=> Phosphoenolpyruvate. ATP + Oxaloacetate <=> ADP + Phosphoenolpyruvate + CO2 (R00341, EC 4.1.1.49). Catalysed by phosphoenolpyruvate carboxykinase (ATP): pck (TRV642_1361).
* Pyruvate <=> Phosphoenolpyruvate. ATP + Pyruvate <=> ADP + Phosphoenolpyruvate (R00200, EC 2.7.1.40). Catalysed by pyruvate kinase: pyk (TRV642_1132).
* Pyruvate <=> Acetyl-CoA. Pyruvate + CoA + NAD+ <=> Acetyl-CoA + CO2 + NADH + H+ (R00209, EC 1.2.1.104). Catalysed by pyruvate dehydrogenase E1 component subunit alpha: pdhA (TRV642_1588); pyruvate dehydrogenase E1 component subunit beta: TRV642_1503; dihydrolipoyl dehydrogenase: odhL, lpdA; pyruvate dehydrogenase E2 component (dihydrolipoyllysine-residue acetyltransferase): TRV642_1587.
* Sinapyl alcohol <=> Syringyl lignin (R03919, EC 1.11.1.21). Catalysed by catalase-peroxidase: katG (TRV642_2491).
* Dopamine <=> 3,4-Dihydroxyphenylacetaldehyde. Dopamine + H2O + Oxygen <=> 3,4-Dihydroxyphenylacetaldehyde + Ammonia + Hydrogen peroxide (R04300, EC 1.4.3.4). Catalysed by monoamine oxidase: TRV642_4048.
* L-Tyrosine <=> 3-(4-Hydroxyphenyl)pyruvate. L-Tyrosine + H2O + Oxygen <=> 3-(4-Hydroxyphenyl)pyruvate + Ammonia + Hydrogen peroxide (R00729, EC 1.4.3.2). Catalysed by L-amino-acid oxidase: rebO (TRV642_4082).
* L-Tyrosine <=> 3-(4-Hydroxyphenyl)pyruvate. L-Tyrosine + 2-Oxoglutarate <=> 3-(4-Hydroxyphenyl)pyruvate + L-Glutamate (R00734, EC 2.6.1.1, 2.6.1.9). Catalysed by aspartate aminotransferase: TRV642_1800, TRV642_2429; histidinol-phosphate aminotransferase: hisC.
* Coniferyl alcohol <=> Guaiacyl lignin (R02596, EC 1.11.1.21). Catalysed by catalase-peroxidase: katG.
* 4-Coumaryl alcohol <=> p-Hydroxyphenyl lignin (R04007, EC 1.11.1.21). Catalysed by catalase-peroxidase: katG.
* all-trans-Neurosporene <=> beta-Zeacarotene (R04801, EC 5.5.1.19). Catalysed by lycopene beta-cyclase: TRV642_0915.
* Dimethylallyl diphosphate <=> tRNA containing 6-isopentenyladenosine. Dimethylallyl diphosphate + tRNA adenine <=> Diphosphate + tRNA containing 6-isopentenyladenosine (R01122, EC 2.5.1.75). Catalysed by tRNA dimethylallyltransferase: miaA (TRV642_2943).
* Menaquinone <=> Menaquinol. Menaquinone + H+ + NADH <=> Menaquinol + NAD+ (R02964, EC 1.6.5.2). Catalysed by NAD(P)H dehydrogenase (quinone): azoR (TRV642_2075), azoR (TRV642_4171).
* Phylloquinol <=> Phylloquinone. Phylloquinone + NADH + H+ <=> Phylloquinol + NAD+ (R03816, EC 1.6.5.2). Catalysed by NAD(P)H dehydrogenase (quinone): azoR.
* L-Valine <=> 3-Methyl-2-oxobutanoic acid. L-Valine + H2O + NAD+ <=> 3-Methyl-2-oxobutanoic acid + Ammonia + NADH + H+ (R01434, EC 1.4.1.9). Catalysed by leucine dehydrogenase: yqiT (TRV642_2363).
* L-Isoleucine <=> (S)-3-Methyl-2-oxopentanoic acid. L-Isoleucine + NAD+ + H2O <=> (S)-3-Methyl-2-oxopentanoic acid + Ammonia + NADH + H+ (R02196, EC 1.4.1.9). Catalysed by leucine dehydrogenase: yqiT.
* L-Histidine <=> Histamine. L-Histidine <=> Histamine + CO2 (R01167, EC 4.1.1.22). Catalysed by histidine decarboxylase: hdc (TRV642_2011).
* 2-Oxoglutarate <=> Succinyl-CoA. 2-Oxoglutarate + CoA + NAD+ <=> Succinyl-CoA + CO2 + NADH + H+ (R08549, EC 1.2.1.105). Catalysed by 2-oxoglutarate dehydrogenase E1 component: sucA (TRV642_1223); dihydrolipoyl dehydrogenase: odhL, lpdA; 2-oxoglutarate dehydrogenase E2 component (dihydrolipoamide succinyltransferase): sucB (TRV642_1222), bfmBB (TRV642_4732).
* L-Glutamate <=> 2-Oxoglutarate. 2 L-Glutamate + NADP+ <=> L-Glutamine + 2-Oxoglutarate + NADPH + H+ (R00114, EC 1.4.1.13). Catalysed by glutamate synthase (NADPH) large chain: gltB (TRV642_2318); glutamate synthase (NADPH) small chain: gltD (TRV642_2317).
* L-Glutamate <=> L-Glutamyl 5-phosphate. ATP + L-Glutamate <=> ADP + L-Glutamyl 5-phosphate (R00239, EC 2.7.2.11). Catalysed by glutamate 5-kinase: proB (TRV642_2969).
* N-Acetyl-L-glutamate <=> N-Acetyl-L-glutamate 5-phosphate. ATP + N-Acetyl-L-glutamate <=> ADP + N-Acetyl-L-glutamate 5-phosphate (R02649, EC 2.7.2.8). Catalysed by acetylglutamate kinase: argB (TRV642_2972).
* L-Glutamate + L-Aspartate 4-semialdehyde <=> 2-Oxoglutarate + L-2,4-Diaminobutanoate (R06977, EC 2.6.1.76). Catalysed by diaminobutyrate-2-oxoglutarate transaminase: TRV642_2210.
* Links L-2,4-Diaminobutanoate and 1,3-Diaminopropane. L-2,4-Diaminobutanoate <=> 1,3-Diaminopropane + CO2 (R07650, EC 4.1.1.86). Catalysed by L-2,4-diaminobutyrate decarboxylase: TRV642_3630.
* Uroporphyrinogen I <=> Coproporphyrinogen I. Uroporphyrinogen I <=> Coproporphyrinogen I + 4 CO2 (R04972, EC 4.1.1.37). Catalysed by uroporphyrinogen decarboxylase: hemE.
* Protoporphyrin <=> Magnesium protoporphyrin. ATP + Protoporphyrin + Magnesium cation + H2O <=> ADP + Orthophosphate + Magnesium protoporphyrin + 2 H+ (R03877, EC 6.6.1.1). Catalysed by magnesium chelatase subunit I: TRV642_3807.
* Heme <=> Heme O. Heme + H2O + trans,trans-Farnesyl diphosphate <=> Heme O + Diphosphate (R07411, EC 2.5.1.141). Catalysed by heme o synthase: ctaB (TRV642_1708).
* Heme O <=> Heme A. Heme O + H2O + 2 Acceptor <=> Heme A + 2 Reduced acceptor (R07412, EC 1.17.99.9). Catalysed by heme a synthase: ctaA (TRV642_4662).
* 3-Phospho-D-glycerate <=> 3-Phospho-D-glyceroyl phosphate. ATP + 3-Phospho-D-glycerate <=> ADP + 3-Phospho-D-glyceroyl phosphate (R01512, EC 2.7.2.3). Catalysed by phosphoglycerate kinase: pgk (TRV642_0967).
* 3-Phospho-D-glycerate <=> 3-Phosphonooxypyruvate. 3-Phospho-D-glycerate + NAD+ <=> 3-Phosphonooxypyruvate + NADH + H+ (R01513, EC 1.1.1.95). Catalysed by D-3-phosphoglycerate dehydrogenase / 2-oxoglutarate reductase: TRV642_0843, TRV642_2659.
* L-Serine <=> Pyruvate. L-Serine <=> Pyruvate + Ammonia (R00220, EC 4.3.1.17, 4.3.1.19). Catalysed by L-serine dehydratase: sdaA (TRV642_4387); threonine dehydratase: ilvA (TRV642_2055).
* L-Serine <=> O-Phospho-L-serine. O-Phospho-L-serine + H2O <=> L-Serine + Orthophosphate (R00582, EC 3.1.3.3). Catalysed by phosphoserine phosphatase: TRV642_1761.
* O-Phospho-L-serine <=> 3-Phosphonooxypyruvate. O-Phospho-L-serine + 2-Oxoglutarate <=> 3-Phosphonooxypyruvate + L-Glutamate (R04173, EC 2.6.1.52). Catalysed by phosphoserine aminotransferase: serC (TRV642_2660).
* L-Serine <=> L-Cysteine. L-Serine + Hydrogen sulfide <=> L-Cysteine + H2O (R00891, EC 4.2.1.22). Catalysed by cystathionine beta-synthase: TRV642_2083, TRV642_2738.
* L-Serine <=> L-Cystathionine. L-Serine + L-Homocysteine <=> L-Cystathionine + H2O (R01290, EC 4.2.1.22). Catalysed by cystathionine beta-synthase: TRV642_2083, TRV642_2738.
* L-Cystathionine <=> L-Homocysteine. L-Cystathionine + H2O <=> L-Homocysteine + Ammonia + Pyruvate (R01286, EC 4.4.1.13). Catalysed by cysteine-S-conjugate beta-lyase: metC (TRV642_0716).
* L-Homocysteine <=> L-Methionine. 5-Methyltetrahydrofolate + L-Homocysteine <=> Tetrahydrofolate + L-Methionine (R00946, EC 2.1.1.13). Catalysed by 5-methyltetrahydrofolate--homocysteine methyltransferase: metHb (TRV642_1543).
* 2-(2'-Methylthio)ethylmalic acid <=> 3-(2'-Methylthio)ethylmalic acid (R08620, EC 4.2.1.170). Catalysed by 3-isopropylmalate/(R)-2-methylmalate dehydratase large subunit: leuC.
* 2-Oxo-5-methylthiopentanoic acid <=> Homomethionine. 2-Oxo-5-methylthiopentanoic acid + L-Amino acid <=> Homomethionine + 2-Oxo acid (R08622, EC 2.6.1.-). Catalysed by branched-chain amino acid aminotransferase: TRV642_0159, ilvK.
* L-Homocysteine <=> L-Methionine. 5-Methyltetrahydropteroyltri-L-glutamate + L-Homocysteine <=> Tetrahydropteroyltri-L-glutamate + L-Methionine (R04405, EC 2.1.1.14). Catalysed by 5-methyltetrahydropteroyltriglutamate--homocysteine methyltransferase: TRV642_4052.
* 2-Phospho-D-glycerate <=> Phosphoenolpyruvate. 2-Phospho-D-glycerate <=> Phosphoenolpyruvate + H2O (R00658, EC 4.2.1.11). Catalysed by enolase 1/2/3: eno (TRV642_0365).
* 2-Phospho-D-glycerate <=> 3-Phospho-D-glycerate (R01518, EC 5.4.2.12). Catalysed by 2,3-bisphosphoglycerate-independent phosphoglycerate mutase: gpmI (TRV642_1820).
* Ammonia <=> L-Glutamine. L-Glutamine + H2O <=> L-Glutamate + Ammonia (R00256, EC 6.3.5.5). Catalysed by carbamoyl-phosphate synthase large subunit: carB; carbamoyl-phosphate synthase small subunit: carA.
* L-Proline <=> (S)-1-Pyrroline-5-carboxylate. L-Proline + NAD+ <=> (S)-1-Pyrroline-5-carboxylate + NADH + H+ (R01248, EC 1.5.1.2). Catalysed by pyrroline-5-carboxylate reductase: proC (TRV642_0847).
* L-Proline <=> (S)-1-Pyrroline-5-carboxylate. L-Proline + NADP+ <=> (S)-1-Pyrroline-5-carboxylate + NADPH + H+ (R01251, EC 1.5.1.2). Catalysed by pyrroline-5-carboxylate reductase: proC.
* L-Proline <=> (S)-1-Pyrroline-5-carboxylate. L-Proline + Quinone <=> (S)-1-Pyrroline-5-carboxylate + Hydroquinone (R01253, EC 1.5.5.2). Catalysed by proline dehydrogenase: TRV642_3193.
* ATP + Glycerol <=> ADP + sn-Glycerol 3-phosphate (R00847, EC 2.7.1.30). Catalysed by glycerol kinase: glpK (TRV642_4638).
* Links D-Glyceraldehyde and D-Glycerate. D-Glyceraldehyde + NAD+ + H2O <=> D-Glycerate + NADH + H+ (R01752, EC 1.2.1.3). Catalysed by aldehyde dehydrogenase (NAD+): aldH.
* CDP-diacylglycerol <=> Phosphatidylserine. CDP-diacylglycerol + L-Serine <=> CMP + Phosphatidylserine (R01800, EC 2.7.8.8). Catalysed by CDP-diacylglycerol---serine O-phosphatidyltransferase: TRV642_0294.
* Phosphatidylserine <=> Phosphatidylethanolamine. Phosphatidylserine <=> Phosphatidylethanolamine + CO2 (R02055, EC 4.1.1.65). Catalysed by phosphatidylserine decarboxylase: psd (TRV642_2823).
* Phosphatidate <=> CDP-diacylglycerol. CTP + Phosphatidate <=> Diphosphate + CDP-diacylglycerol (R01799, EC 2.7.7.41). Catalysed by phosphatidate cytidylyltransferase: TRV642_2824.
* Phosphatidate <=> 1-Acyl-sn-glycerol 3-phosphate. Phosphatidate + CoA <=> 1-Acyl-sn-glycerol 3-phosphate + Acyl-CoA (R02241, EC 2.3.1.51). Catalysed by 1-acyl-sn-glycerol-3-phosphate acyltransferase: TRV642_0956, TRV642_0980.
* 1,2-Diacyl-sn-glycerol <=> Phosphatidate. ATP + 1,2-Diacyl-sn-glycerol <=> ADP + Phosphatidate (R02240, EC 2.7.1.107). Catalysed by diacylglycerol kinase (ATP): TRV642_2239.
* ADP <=> ATP. ATP + NDP <=> ADP + Nucleoside triphosphate (R00331, EC 2.7.4.6). Catalysed by nucleoside-diphosphate kinase: ndk (TRV642_4720).
* L-Ornithine <=> L-Glutamate 5-semialdehyde. L-Ornithine + 2-Oxoglutarate <=> L-Glutamate 5-semialdehyde + L-Glutamate (R00667, EC 2.6.1.13). Catalysed by ornithine--oxo-acid transaminase: rocD (TRV642_4335).
* L-Glutamate 5-semialdehyde <=> L-Glutamyl 5-phosphate. L-Glutamate 5-semialdehyde + Orthophosphate + NADP+ <=> L-Glutamyl 5-phosphate + NADPH + H+ (R03313, EC 1.2.1.41). Catalysed by glutamate-5-semialdehyde dehydrogenase: proA (TRV642_2968).
* N-Acetyl-L-glutamate 5-semialdehyde <=> N-Acetyl-L-glutamate 5-phosphate. N-Acetyl-L-glutamate 5-semialdehyde + Orthophosphate + NADP+ <=> N-Acetyl-L-glutamate 5-phosphate + NADPH + H+ (R03443, EC 1.2.1.38). Catalysed by N-acetyl-gamma-glutamyl-phosphate reductase: argC (TRV642_2966).
* sn-Glycerol 3-phosphate <=> Glycerone phosphate. sn-Glycerol 3-phosphate + NAD+ <=> Glycerone phosphate + NADH + H+ (R00842, EC 1.1.1.94). Catalysed by glycerol-3-phosphate dehydrogenase (NAD(P)+): TRV642_0762.
* sn-Glycerol 3-phosphate <=> Glycerone phosphate. sn-Glycerol 3-phosphate + NADP+ <=> Glycerone phosphate + NADPH + H+ (R00844, EC 1.1.1.94). Catalysed by glycerol-3-phosphate dehydrogenase (NAD(P)+): TRV642_0762.
* sn-Glycerol 3-phosphate <=> Glycerone phosphate. sn-Glycerol 3-phosphate + FAD <=> Glycerone phosphate + FADH2 (R00848, EC 1.1.5.3). Catalysed by glycerol-3-phosphate dehydrogenase: TRV642_4637.
* D-Ribulose 5-phosphate <=> D-Xylulose 5-phosphate (R01529, EC 5.1.3.1). Catalysed by ribulose-phosphate 3-epimerase: rpe (TRV642_1432).
* 2-Polyprenyl-6-methoxy-1,4-benzoquinone <=> 2-Polyprenyl-3-methyl-6-methoxy-1,4-benzoquinone. 2-Polyprenyl-6-methoxy-1,4-benzoquinone + S-Adenosyl-L-methionine <=> 2-Polyprenyl-3-methyl-6-methoxy-1,4-benzoquinone + S-Adenosyl-L-homocysteine (R08774). Catalysed by demethylmenaquinone methyltransferase / 2-methoxy-6-polyprenyl-1,4-benzoquinol methylase: menG.
* D-Fructose 6-phosphate <=> D-Fructose 1,6-bisphosphate. ATP + D-Fructose 6-phosphate <=> ADP + D-Fructose 1,6-bisphosphate (R00756, EC 2.7.1.11). Catalysed by 6-phosphofructokinase 1: pfkA (TRV642_4238).
* D-Fructose 1,6-bisphosphate <=> Glycerone phosphate + D-Glyceraldehyde 3-phosphate (R01068, EC 4.1.2.13). Catalysed by fructose-bisphosphate aldolase, class I: fda (TRV642_0941); fructose-bisphosphate aldolase, class II: fbaA (TRV642_1490).
* D-Glyceraldehyde 3-phosphate <=> Glycerone phosphate (R01015, EC 5.3.1.1). Catalysed by triosephosphate isomerase (TIM): tpiA (TRV642_2889).
* D-Glyceraldehyde 3-phosphate <=> 3-Phospho-D-glyceroyl phosphate. D-Glyceraldehyde 3-phosphate + Orthophosphate + NAD+ <=> 3-Phospho-D-glyceroyl phosphate + NADH + H+ (R01061, EC 1.2.1.12). Catalysed by glyceraldehyde 3-phosphate dehydrogenase (phosphorylating): gap (TRV642_0017), gap (TRV642_0230), gapA (TRV642_4237).
* D-Glyceraldehyde 3-phosphate + D-Fructose 6-phosphate <=> D-Erythrose 4-phosphate + D-Xylulose 5-phosphate. D-Fructose 6-phosphate + D-Glyceraldehyde 3-phosphate <=> D-Erythrose 4-phosphate + D-Xylulose 5-phosphate (R01067, EC 2.2.1.1). Catalysed by transketolase: TRV642_0055, TRV642_0056.
* D-Glyceraldehyde 3-phosphate + Sedoheptulose 7-phosphate <=> D-Xylulose 5-phosphate + D-Ribose 5-phosphate. Sedoheptulose 7-phosphate + D-Glyceraldehyde 3-phosphate <=> D-Ribose 5-phosphate + D-Xylulose 5-phosphate (R01641, EC 2.2.1.1). Catalysed by transketolase: TRV642_0055, TRV642_0056.
* D-Ribose 5-phosphate <=> 5-Phospho-alpha-D-ribose 1-diphosphate. ATP + D-Ribose 5-phosphate <=> AMP + 5-Phospho-alpha-D-ribose 1-diphosphate (R01049, EC 2.7.6.1). Catalysed by ribose-phosphate pyrophosphokinase: prs (TRV642_0756), prs (TRV642_1150).
* D-Ribose 5-phosphate <=> D-Ribulose 5-phosphate (R01056, EC 5.3.1.6). Catalysed by ribose 5-phosphate isomerase B: ywlF (TRV642_1010).
* D-Glyceraldehyde 3-phosphate + Sedoheptulose 7-phosphate <=> D-Erythrose 4-phosphate + D-Fructose 6-phosphate. Sedoheptulose 7-phosphate + D-Glyceraldehyde 3-phosphate <=> D-Erythrose 4-phosphate + D-Fructose 6-phosphate (R08575, EC 2.2.1.2). Catalysed by transaldolase: tal (TRV642_4212).
* D-Fructose 6-phosphate <=> D-Fructose 1,6-bisphosphate. D-Fructose 1,6-bisphosphate + H2O <=> D-Fructose 6-phosphate + Orthophosphate (R00762, EC 3.1.3.11). Catalysed by fructose-1,6-bisphosphatase I: fbp (TRV642_0554).
* 2-Oxoadipate <=> Glutaryl-CoA. 2-Oxoadipate + CoA + NAD+ <=> Glutaryl-CoA + CO2 + NADH + H+ (R01933, EC 1.2.1.-). Catalysed by dihydrolipoyl dehydrogenase: odhL, lpdA; 2-oxoglutarate dehydrogenase E2 component (dihydrolipoamide succinyltransferase): sucB, bfmBB.
* Glutaryl-CoA <=> Crotonoyl-CoA. Glutaryl-CoA + Electron-transferring flavoprotein <=> Crotonoyl-CoA + Reduced electron-transferring flavoprotein + CO2 (R02488, EC 1.3.8.6). Catalysed by glutaryl-CoA dehydrogenase: TRV642_1270.
* Indole <=> L-Tryptophan. L-Serine + Indole <=> L-Tryptophan + H2O (R00674, EC 4.2.1.20). Catalysed by tryptophan synthase alpha chain: trpA; tryptophan synthase beta chain: trpB.
* L-Arginine <=> Urea + L-Ornithine. L-Arginine + H2O <=> L-Ornithine + Urea (R00551, EC 3.5.3.1). Catalysed by arginase: hutG (TRV642_4361).
* L-Arginine <=> Agmatine. L-Arginine <=> Agmatine + CO2 (R00566, EC 4.1.1.19). Catalysed by arginine decarboxylase: TRV642_3191.
* Agmatine <=> N-Carbamoylputrescine. Agmatine + H2O <=> N-Carbamoylputrescine + Ammonia (R01416, EC 3.5.3.12). Catalysed by agmatine deiminase: TRV642_2345, TRV642_2992, TRV642_3936, TRV642_3939.
* Prephenate <=> 3-(4-Hydroxyphenyl)pyruvate. Prephenate + NAD+ <=> 3-(4-Hydroxyphenyl)pyruvate + CO2 + NADH + H+ (R01728, EC 1.3.1.12). Catalysed by prephenate dehydrogenase: tyrC (TRV642_0537).
* Isocitrate <=> Oxalosuccinate. Isocitrate + NADP+ <=> Oxalosuccinate + NADPH + H+ (R01899, EC 1.1.1.42). Catalysed by isocitrate dehydrogenase: icd (TRV642_2340).
* Oxalosuccinate <=> 2-Oxoglutarate. Oxalosuccinate <=> 2-Oxoglutarate + CO2 (R00268, EC 1.1.1.42). Catalysed by isocitrate dehydrogenase: icd.
* (S)-Malate <=> Oxaloacetate. (S)-Malate + Quinone <=> Oxaloacetate + Hydroquinone (R00361, EC 1.1.5.4). Catalysed by malate dehydrogenase (quinone): mqo (TRV642_2713).
* (S)-Malate <=> Fumarate. (S)-Malate <=> Fumarate + H2O (R01082, EC 4.2.1.2). Catalysed by fumarate hydratase, class I: fumB (TRV642_0891); fumarate hydratase, class II: fumC (TRV642_4474).
* D-Glucose 1-phosphate <=> alpha-D-Glucose 6-phosphate (R00959, EC 5.4.2.2). Catalysed by phosphoglucomutase: pgcA (TRV642_0130).
* alpha-D-Glucose 6-phosphate <=> beta-D-Glucose 6-phosphate (R02739, EC 5.3.1.9). Catalysed by glucose-6-phosphate isomerase: pgi (TRV642_0741).
* D-Glucono-1,5-lactone 6-phosphate <=> 6-Phospho-D-gluconate. D-Glucono-1,5-lactone 6-phosphate + H2O <=> 6-Phospho-D-gluconate (R02035, EC 3.1.1.31). Catalysed by 6-phosphogluconolactonase: pgl (TRV642_2645).
* alpha-D-Glucose 6-phosphate <=> beta-D-Fructose 6-phosphate (R02740, EC 5.3.1.9). Catalysed by glucose-6-phosphate isomerase: pgi.
* alpha-D-Glucose 6-phosphate <=> D-Fructose 6-phosphate (R13199, EC 5.3.1.9). Catalysed by glucose-6-phosphate isomerase: pgi.
* D-Glucose 1-phosphate <=> D-Glucose 6-phosphate (R08639, EC 5.4.2.2). Catalysed by phosphoglucomutase: pgcA.
* D-Glucose 6-phosphate <=> D-Glucose. ATP + D-Glucose <=> ADP + D-Glucose 6-phosphate (R00299, EC 2.7.1.2). Catalysed by glucokinase: TRV642_4551.
* D-Glucose 6-phosphate <=> D-Fructose 6-phosphate (R00771, EC 5.3.1.9). Catalysed by glucose-6-phosphate isomerase: pgi.
* Starch <=> Maltose + Dextrin. Starch <=> Dextrin + Maltose (R02112, EC 3.2.1.1). Catalysed by alpha-amylase: TRV642_1394, amyS (TRV642_2106).
* Maltodextrin <=> Maltose. Maltodextrin + H2O <=> Maltose (R11262, EC 3.2.1.1). Catalysed by alpha-amylase: TRV642_1394, amyS.
* alpha,alpha-Trehalose <=> D-Glucose. alpha,alpha-Trehalose + H2O <=> 2 D-Glucose (R00010, EC 3.2.1.28). Catalysed by alpha,alpha-trehalase: treA (TRV642_1232).
* Succinate <=> Succinyl-CoA. ATP + Succinate + CoA <=> ADP + Orthophosphate + Succinyl-CoA (R00405, EC 6.2.1.5). Catalysed by succinyl-CoA synthetase alpha subunit: sucD (TRV642_3302); succinyl-CoA synthetase beta subunit: sucC (TRV642_2320).
* Succinate <=> Fumarate. Quinone + Succinate <=> Hydroquinone + Fumarate (R02164, EC 1.3.5.1). Catalysed by succinate dehydrogenase flavoprotein subunit: TRV642_0677, TRV642_3049; succinate dehydrogenase iron-sulfur subunit: TRV642_0676, TRV642_3048; succinate dehydrogenase cytochrome b subunit: TRV642_0678.
* L-Threonine <=> Glycine. L-Threonine <=> Glycine + Acetaldehyde (R00751, EC 4.1.2.48). Catalysed by threonine aldolase: ltaA (TRV642_2735).
* L-Threonine <=> 2-Oxobutanoate. L-Threonine <=> 2-Oxobutanoate + Ammonia (R00996, EC 4.3.1.19). Catalysed by threonine dehydratase: ilvA.
* Links Echinenone and 3'-Hydroxyechinenone. Echinenone + 2 Reduced ferredoxin + H+ + Oxygen <=> 3'-Hydroxyechinenone + 2 Oxidized ferredoxin + H2O (R07561, EC 1.14.15.24). Catalysed by beta-carotene 3-hydroxylase: TRV642_0074.
* Links 3'-Hydroxyechinenone and Adonixanthin. 3'-Hydroxyechinenone + 2 Reduced ferredoxin + H+ + Oxygen <=> Adonixanthin + 2 Oxidized ferredoxin + H2O (R07569, EC 1.14.15.24). Catalysed by beta-carotene 3-hydroxylase: TRV642_0074.
* Echinenone <=> 3-Hydroxyechinenone. Echinenone + 2 Reduced ferredoxin + H+ + Oxygen <=> 3-Hydroxyechinenone + 2 Oxidized ferredoxin + H2O (R07562, EC 1.14.15.24). Catalysed by beta-carotene 3-hydroxylase: TRV642_0074.
* 3-Hydroxyechinenone <=> Adonixanthin. 3-Hydroxyechinenone + 2 Reduced ferredoxin + H+ + Oxygen <=> Adonixanthin + 2 Oxidized ferredoxin + H2O (R07570, EC 1.14.15.24). Catalysed by beta-carotene 3-hydroxylase: TRV642_0074.
* Penicillin <=> 6-Aminopenicillanate. Penicillin + H2O <=> Carboxylate + 6-Aminopenicillanate (R02170, EC 3.5.1.11). Catalysed by penicillin G amidase: quiP (TRV642_0521).
* Penicillin <=> Penicilloic acid. Penicillin + H2O <=> Penicilloic acid (R06363, EC 3.5.2.6). Catalysed by beta-lactamase class A: TRV642_0899.
* Fe-coproporphyrin III <=> Coproporphyrin III. Fe-coproporphyrin III + 2 H+ <=> Coproporphyrin III + Fe2+ (R11329, EC 4.99.1.9). Catalysed by protoporphyrin/coproporphyrin ferrochelatase: hemH.
* Aminofructose 6-phosphate <=> Iminoerythrose 4-phosphate. Aminofructose 6-phosphate + D-Ribose 5-phosphate <=> Iminoerythrose 4-phosphate + Sedoheptulose 7-phosphate (R06590, EC 2.2.1.1). Catalysed by transketolase: TRV642_0055, TRV642_0056.
* AMP <=> ADP. ATP + AMP <=> 2 ADP (R00127, EC 2.7.4.3). Catalysed by adenylate kinase: adk (TRV642_0422).
* IMP <=> 1-(5'-Phosphoribosyl)-5-formamido-4-imidazolecarboxamide. IMP + H2O <=> 1-(5'-Phosphoribosyl)-5-formamido-4-imidazolecarboxamide (R01127, EC 3.5.4.10). Catalysed by phosphoribosylaminoimidazolecarboxamide formyltransferase / IMP cyclohydrolase: purH (TRV642_1484).
* IMP <=> Xanthosine 5'-phosphate. IMP + NAD+ + H2O <=> Xanthosine 5'-phosphate + NADH + H+ (R01130, EC 1.1.1.205). Catalysed by IMP dehydrogenase: guaB (TRV642_2375).
* Xanthosine 5'-phosphate <=> Xanthine. Xanthosine 5'-phosphate + Diphosphate <=> Xanthine + 5-Phospho-alpha-D-ribose 1-diphosphate (R02142, EC 2.4.2.8). Catalysed by hypoxanthine phosphoribosyltransferase: TRV642_0423.
* Xanthosine 5'-phosphate <=> Xanthosine. Xanthosine 5'-phosphate + H2O <=> Xanthosine + Orthophosphate (R02719, EC 3.1.3.5). Catalysed by 5'-nucleotidase: TRV642_2920; 5'/3'-nucleotidase: surE (TRV642_1427).
* Xanthosine <=> Xanthine. Xanthosine + Orthophosphate <=> Xanthine + alpha-D-Ribose 1-phosphate (R02297, EC 2.4.2.1). Catalysed by purine-nucleoside phosphorylase: deoD (TRV642_3198).
* L-Asparagine <=> L-Aspartate. L-Asparagine + H2O <=> L-Aspartate + Ammonia (R00485, EC 3.5.1.1). Catalysed by L-asparaginase: ansA (TRV642_1253), ansB (TRV642_3551).
* Sulfate <=> Adenylyl sulfate. ATP + Sulfate <=> Diphosphate + Adenylyl sulfate (R00529, EC 2.7.7.4). Catalysed by sulfate adenylyltransferase subunit 1: cysN (TRV642_1537); sulfate adenylyltransferase subunit 2: cysD (TRV642_1536).
* L-Asparagine <=> L-Aspartate. ATP + L-Aspartate + L-Glutamine + H2O <=> AMP + Diphosphate + L-Asparagine + L-Glutamate (R00578, EC 6.3.5.4). Catalysed by asparagine synthase (glutamine-hydrolysing): asnB (TRV642_2416), asnB (TRV642_2417).
* N-Acetylornithine <=> L-Ornithine. N-Acetylornithine + H2O <=> Acetate + L-Ornithine (R00669, EC 3.5.1.16). Catalysed by acetylornithine deacetylase: TRV642_2974.
* Ethanol <=> Acetaldehyde. Ethanol + NADP+ <=> Acetaldehyde + NADPH + H+ (R00746, EC 1.1.1.2). Catalysed by alcohol dehydrogenase (NADP+): yahK (TRV642_1486), yahK (TRV642_3029).
* 5-Phosphoribosylamine <=> 5-Phospho-alpha-D-ribose 1-diphosphate. 5-Phosphoribosylamine + Diphosphate + L-Glutamate <=> L-Glutamine + 5-Phospho-alpha-D-ribose 1-diphosphate + H2O (R01072, EC 2.4.2.14). Catalysed by amidophosphoribosyltransferase: TRV642_1144.
* L-Leucine <=> 4-Methyl-2-oxopentanoate. L-Leucine + H2O + NAD+ <=> 4-Methyl-2-oxopentanoate + Ammonia + NADH + H+ (R01088, EC 1.4.1.9). Catalysed by leucine dehydrogenase: yqiT.
* L-Leucine <=> 4-Methyl-2-oxopentanoate. L-Leucine + 2-Oxoglutarate <=> 4-Methyl-2-oxopentanoate + L-Glutamate (R01090, EC 2.6.1.42). Catalysed by branched-chain amino acid aminotransferase: TRV642_0159, ilvK.
* Butanoyl-CoA <=> Crotonoyl-CoA. Butanoyl-CoA + NAD+ <=> Crotonoyl-CoA + NADH + H+ (R01171, EC 1.3.1.44). Catalysed by enoyl-[acyl-carrier protein] reductase / trans-2-enoyl-CoA reductase (NAD+): fabV (TRV642_2931).
* Butanoyl-CoA <=> Crotonoyl-CoA. Butanoyl-CoA + FAD <=> FADH2 + Crotonoyl-CoA (R01175, EC 1.3.3.6). Catalysed by acyl-CoA oxidase: TRV642_3012.
* alpha-D-Glucose <=> beta-D-Glucose (R01602, EC 5.1.3.3). Catalysed by aldose 1-epimerase: TRV642_1112.
* beta-D-Glucose <=> beta-D-Glucose 6-phosphate. ATP + beta-D-Glucose <=> ADP + beta-D-Glucose 6-phosphate (R01600, EC 2.7.1.2). Catalysed by glucokinase: TRV642_4551.
* alpha-D-Glucose <=> alpha-D-Glucose 6-phosphate. ATP + alpha-D-Glucose <=> ADP + alpha-D-Glucose 6-phosphate (R01786, EC 2.7.1.2). Catalysed by glucokinase: TRV642_4551.
* N-Acetylornithine <=> N-Acetyl-L-glutamate 5-semialdehyde. N-Acetylornithine + 2-Oxoglutarate <=> N-Acetyl-L-glutamate 5-semialdehyde + L-Glutamate (R02283, EC 2.6.1.11). Catalysed by acetylornithine/N-succinyldiaminopimelate aminotransferase: TRV642_2817, TRV642_2967.
* Bilirubin beta-diglucuronide <=> D-Urobilinogen. Bilirubin beta-diglucuronide + 2 H2O + 3 Reduced acceptor <=> D-Urobilinogen + 2 D-Glucuronate + 3 Acceptor (R04979, EC 3.2.1.31). Catalysed by beta-glucuronidase: TRV642_3716.
* Prunasin <=> Mandelonitrile. Prunasin + H2O <=> Mandelonitrile + D-Glucose (R02558, EC 3.2.1.21). Catalysed by beta-glucosidase: TRV642_1602, TRV642_2873, TRV642_3015; beta-glucosidase: gghA.
* Prunasin <=> Amygdalin. Prunasin + D-Glucose <=> Amygdalin + H2O (R02985, EC 3.2.1.21). Catalysed by beta-glucosidase: TRV642_1602, TRV642_2873, TRV642_3015; beta-glucosidase: gghA.
* (S)-3-Hydroxybutanoyl-CoA <=> Crotonoyl-CoA. (S)-3-Hydroxybutanoyl-CoA <=> Crotonoyl-CoA + H2O (R03026, EC 4.2.1.150). Catalysed by short-chain-enoyl-CoA hydratase: TRV642_0926.
* 5-Phosphoribosylamine <=> 5'-Phosphoribosylglycinamide. ATP + 5-Phosphoribosylamine + Glycine <=> ADP + Orthophosphate + 5'-Phosphoribosylglycinamide (R04144, EC 6.3.4.13). Catalysed by phosphoribosylamine---glycine ligase: purD (TRV642_1031).
* 5'-Phosphoribosylglycinamide <=> 5'-Phosphoribosyl-N-formylglycinamide. 10-Formyltetrahydrofolate + 5'-Phosphoribosylglycinamide <=> Tetrahydrofolate + 5'-Phosphoribosyl-N-formylglycinamide (R04325, EC 2.1.2.2). Catalysed by phosphoribosylglycinamide formyltransferase 1: purN (TRV642_1137).
* 5'-Phosphoribosyl-N-formylglycinamide <=> 2-(Formamido)-N1-(5'-phosphoribosyl)acetamidine. ATP + 5'-Phosphoribosyl-N-formylglycinamide + L-Glutamine + H2O <=> ADP + Orthophosphate + 2-(Formamido)-N1-(5'-phosphoribosyl)acetamidine + L-Glutamate (R04463, EC 6.3.5.3). Catalysed by phosphoribosylformylglycinamidine synthase: purL (TRV642_4404).
* 2-(Formamido)-N1-(5'-phosphoribosyl)acetamidine <=> Aminoimidazole ribotide. ATP + 2-(Formamido)-N1-(5'-phosphoribosyl)acetamidine <=> ADP + Orthophosphate + Aminoimidazole ribotide (R04208, EC 6.3.3.1). Catalysed by phosphoribosylformylglycinamidine cyclo-ligase: TRV642_2533.
* Aminoimidazole ribotide <=> 5-Carboxyamino-1-(5-phospho-D-ribosyl)imidazole. ATP + Aminoimidazole ribotide + HCO3- <=> ADP + Orthophosphate + 5-Carboxyamino-1-(5-phospho-D-ribosyl)imidazole (R07404, EC 6.3.4.18). Catalysed by 5-(carboxyamino)imidazole ribonucleotide synthase: TRV642_0426.
* 5-Carboxyamino-1-(5-phospho-D-ribosyl)imidazole <=> 1-(5-Phospho-D-ribosyl)-5-amino-4-imidazolecarboxylate (R07405, EC 5.4.99.18). Catalysed by 5-(carboxyamino)imidazole ribonucleotide mutase: purE (TRV642_0428).
* 1-(5-Phospho-D-ribosyl)-5-amino-4-imidazolecarboxylate <=> 1-(5'-Phosphoribosyl)-5-amino-4-(N-succinocarboxamide)-imidazole. ATP + 1-(5-Phospho-D-ribosyl)-5-amino-4-imidazolecarboxylate + L-Aspartate <=> ADP + Orthophosphate + 1-(5'-Phosphoribosyl)-5-amino-4-(N-succinocarboxamide)-imidazole (R04591, EC 6.3.2.6). Catalysed by phosphoribosylaminoimidazole-succinocarboxamide synthase: purC (TRV642_3536).
* 1-(5'-Phosphoribosyl)-5-amino-4-(N-succinocarboxamide)-imidazole <=> 1-(5'-Phosphoribosyl)-5-amino-4-imidazolecarboxamide. 1-(5'-Phosphoribosyl)-5-amino-4-(N-succinocarboxamide)-imidazole <=> Fumarate + 1-(5'-Phosphoribosyl)-5-amino-4-imidazolecarboxamide (R04559, EC 4.3.2.2). Catalysed by adenylosuccinate lyase: purB (TRV642_4766).
* 1-(5'-Phosphoribosyl)-5-amino-4-imidazolecarboxamide <=> 1-(5'-Phosphoribosyl)-5-formamido-4-imidazolecarboxamide. 10-Formyltetrahydrofolate + 1-(5'-Phosphoribosyl)-5-amino-4-imidazolecarboxamide <=> Tetrahydrofolate + 1-(5'-Phosphoribosyl)-5-formamido-4-imidazolecarboxamide (R04560, EC 2.1.2.3). Catalysed by phosphoribosylaminoimidazolecarboxamide formyltransferase / IMP cyclohydrolase: purH.
* 5'-Phosphoribosylglycinamide <=> 5'-Phosphoribosyl-N-formylglycinamide. Formate + ATP + 5'-Phosphoribosylglycinamide <=> ADP + Orthophosphate + 5'-Phosphoribosyl-N-formylglycinamide (R06974, EC 6.3.1.21). Catalysed by phosphoribosylglycinamide formyltransferase 2: purT (TRV642_1795).
* 2-Octaprenyl-6-methoxy-1,4-benzoquinone <=> 2-Octaprenyl-3-methyl-6-methoxy-1,4-benzoquinone. 2-Octaprenyl-6-methoxy-1,4-benzoquinone + S-Adenosyl-L-methionine <=> 2-Octaprenyl-3-methyl-6-methoxy-1,4-benzoquinone + S-Adenosyl-L-homocysteine (R04990). Catalysed by demethylmenaquinone methyltransferase / 2-methoxy-6-polyprenyl-1,4-benzoquinol methylase: menG.
* Sucrose <=> D-Fructose. Sucrose + H2O <=> D-Fructose + D-Glucose (R00801, EC 3.2.1.20). Catalysed by alpha-glucosidase: TRV642_3504.
* (S)-3-Methyl-2-oxopentanoic acid + Enzyme N6-(lipoyl)lysine <=> [Dihydrolipoyllysine-residue (2-methylpropanoyl)transferase] S-(2-methylbutanoyl)dihydrolipoyllysine + CO2 (R04225, EC 1.2.4.4). Catalysed by 2-oxoisovalerate dehydrogenase E1 component: TRV642_3239.
* Enzyme N6-(dihydrolipoyl)lysine + NAD+ <=> Enzyme N6-(lipoyl)lysine + NADH + H+ (R07618, EC 1.8.1.4). Catalysed by dihydrolipoyl dehydrogenase: odhL, lpdA.

Other genes on the map:
* TRV642_2989: N-carbamoylputrescine amidase [K12251; EC 3.5.1.53]

Modules complete in this genome:
* Lysine biosynthesis, DAP aminotransferase pathway, aspartate => lysine (M00527)
* Valine/isoleucine biosynthesis, pyruvate => valine / 2-oxobutanoate => isoleucine (M00019)
* Tryptophan biosynthesis, chorismate => tryptophan (M00023)
* C10-C20 isoprenoid biosynthesis, bacteria (M00364)
* Histidine biosynthesis, PRPP => histidine (M00026)
* Glyoxylate cycle (M00012)
* Threonine biosynthesis, aspartate => homoserine => threonine (M00018)
* Heme biosynthesis, plants and bacteria, glutamate => heme (M00121)
* Leucine biosynthesis, 2-oxoisovalerate => 2-oxoisocaproate (M00432)
* dTDP-L-Rha biosynthesis, Glc-1P => dTDP-L-Rha (M00793)
* Zeaxanthin biosynthesis, lycopene => beta-carotene => zeaxanthin (M01045)

Related pathways:
* Glycolysis / Gluconeogenesis; Citrate cycle (TCA cycle); Pentose phosphate pathway; Ascorbate and aldarate metabolism; Ubiquinone and other terpenoid-quinone biosynthesis; Arginine biosynthesis; Purine metabolism; Alanine, aspartate and glutamate metabolism; Glycine, serine and threonine metabolism; Monobactam biosynthesis; Cysteine and methionine metabolism; Valine, leucine and isoleucine degradation; Valine, leucine and isoleucine biosynthesis; Lysine biosynthesis; Carbapenem biosynthesis; Histidine metabolism; Tryptophan metabolism; Phenylalanine, tyrosine and tryptophan biosynthesis; Novobiocin biosynthesis; Phenazine biosynthesis; Phosphonate and phosphinate metabolism; Cyanoamino acid metabolism; Starch and sucrose metabolism; Streptomycin biosynthesis; Polyketide sugar unit biosynthesis; Acarbose and validamycin biosynthesis; Glycerophospholipid metabolism; alpha-Linolenic acid metabolism; Glyoxylate and dicarboxylate metabolism; Butanoate metabolism; Riboflavin metabolism; Pantothenate and CoA biosynthesis; Porphyrin metabolism; Terpenoid backbone biosynthesis; Carotenoid biosynthesis; Biosynthesis of various plant secondary metabolites
